Proteasome - Halorubrum sp. CBA1229
KEGG pathway halq03050
Organism: Halorubrum sp. CBA1229 (Prokaryotes > Archaea > Methanobacteriota > Halorubrum)
Genes are placed on KEGG's reference pathway by orthology. The organism may not use every step.
Class: Genetic Information Processing > Folding, sorting and degradation

The proteasome is a protein-destroying apparatus involved in many essential cellular functions, such as regulation of cell cycle, cell differentiation, signal transduction pathways, antigen processing for appropriate immune responses, stress signaling, inflammatory responses, and apoptosis. It is capable of degrading a variety of cellular proteins in a rapid and timely fashion and most substrate proteins are modified by ubiquitin before their degradation by the proteasome. The proteasome is a large protein complex consisting of a proteolytic core called the 20S particle and ancillary factors that regulate its activity in various ways. The most common form is the 26S proteasome containing one 20S core particle and two 19S regulatory particles that enable the proteasome to degrade ubiquitinated proteins by an ATP-dependent mechanism. Another form is the immunoproteasome containing two 11S regulatory particles, PA28 alpha and PA28 beta, which are induced by interferon gamma under the conditions of intensified immune response. Other regulatory particles include PA28 gamma and PA200. Although PA28 gamma also belongs to a family of activators of the 20S proteasome, it is localized within the nucleus and forms a homoheptamer. PA28 gamma has been implicated in the regulation of cell cycle progression and apoptosis. PA200 has been identified as a large nuclear protein that stimulates proteasomal hydrolysis of peptides.

## Genes
- Hrr1229_005985: proteasome-activating nucleotidase [K03420]
- Hrr1229_009765: proteasome-activating nucleotidase [K03420]
- psmA (Hrr1229_002155): archaeal proteasome endopeptidase complex subunit alpha [K03432; EC 3.4.25.1]
- psmA (Hrr1229_011265): archaeal proteasome endopeptidase complex subunit alpha [K03432; EC 3.4.25.1]
- psmB (Hrr1229_003135): archaeal proteasome endopeptidase complex subunit beta [K03433; EC 3.4.25.1]
